Organism: Bos taurus
Category: Metabolite Pathway / Metabolic
Propagated by homology from SMP0017673

## Description
A triglyceride (TG, triacylglycerol, TAG, or triacylglyceride) is an ester derived from glycerol and three fatty acids. Triglycerides are the main constituents of body fat in humans and other animals, as well as vegetable fat. They are also present in the blood to enable the bidirectional transference of adipose fat and blood glucose from the liver, and are a major component of human skin oils. (Wikipedia) De novo biosynthesis of triglycerides is also known as the phosphatidic acid pathway, and it is mainly associated with the liver and adipose tissue. All membrane-localized enzymes are coloured dark green in the image. First, dihydroxyacetone phosphate (or glycerone phosphate) from glycolysis is used by the cytosolic enzyme glycerol-3-phosphate dehydrogenase [NAD(+)] to synthesize sn-glycerol 3-phosphate. Second, the mitochondrial outer membrane enzyme glycerol-3-phosphate acyltransferase esterifies an acyl-group to the sn-1 position of sn-glycerol 3-phosphate to form 1-acyl-sn-glycerol 3-phosphate (lysophosphatidic acid or LPA). The next three steps are localized to the endoplasmic reticulum membrane. The enzyme 1-acyl-sn-glycerol-3-phosphate acyltransferase converts LPA into phosphatidic acid (1,2-diacyl-sn-glycerol 3-phosphate) by esterifying an acyl-group to the sn-2 position of the glycerol backbone. Next, magnesium-dependent phosphatidate phosphatase catalyzes the conversion of phosphatidic acid into diacylglycerol. Last, the enzyme diacylglycerol O-acyltransferase synthesizes triacylglycerol from diacylglycerol and a fatty acyl-CoA.

## Proteins
Glycerol-3-phosphate dehydrogenase [NAD(+)], cytoplasmic (GPD1, Q5EA88)

## Metabolites
Coenzyme A; DG(16:0/18:0/0:0); Dihydroxyacetone phosphate; Glycerol 3-phosphate; Hydrogen Ion; LysoPA(16:0/0:0); NAD; NADH; PA(16:0/18:0); Phosphate; Stearoyl-CoA; TG(16:0/18:0/16:0); Water

## Reactions among these elements
1. Dihydroxyacetone phosphate + NADH => Glycerol 3-phosphate + NAD; catalysed by Glycerol-3-phosphate dehydrogenase [NAD(+)], cytoplasmic (GPD1)
2. LysoPA(16:0/0:0) + Stearoyl-CoA => Coenzyme A + PA(16:0/18:0); catalysed by 1-Acyl-sn-glycerol-3-phosphate acyltransferase (AGPAT1)
3. PA(16:0/18:0) + Water => DG(16:0/18:0/0:0) + Phosphate; catalysed by Phosphatidate phosphatase

## References
PMID 16305752, PMID 16276094, PMID 11860120, PMID 19393038, PMID 11827942, PMID 12077321

Pathway: De Novo Triacylglycerol Biosynthesis TG(16:0/18:0/16:0) (SMP0151837)